One subsystem of 24_shewanella_putrefaciens_gca_900457045 (hariszaf/metabolic_toy_model), a genome-scale metabolic model of an organism or community that the file does not name: 5 reactions and 6 genes.
The model file names no subsystems; reactions are grouped by the subsystem or pathway that their identifiers have in BiGG, VMH, KEGG or MetaCyc, so a group may be only a fragment of its pathway.

reaction | equation | compartment | EC | gene rule | PMID
dTTP:alpha-D-glucose-1-phosphate thymidylyltransferase | Glucose-1-phosphate + TTP -> PPi + dTDPglucose | cytosol | 2.7.7.24 | ENSB:ecj2JO9M4sn6bnp | -
dTDPglucose 4,6-hydro-lyase | dTDPglucose -> H2O + dTDP-4-oxo-6-deoxy-D-glucose | cytosol | 4.2.1.46 | ENSB:LXQn7y9NWoIaZ8m | -
dTDP-4-dehydro-6-deoxy-D-glucose 3,5-epimerase | dTDP-4-oxo-6-deoxy-D-glucose <-> dTDP-4-oxo-L-rhamnose | cytosol | 5.1.3.13 | ENSB:iGZHtQ7HDrrb2je | -
dTDP-6-deoxy-L-mannose:NADP+ 4-oxidoreductase | NADP + dTDP-rhamnose <-> NADPH + H+ + dTDP-4-oxo-L-rhamnose | cytosol | 1.1.1.133 | ENSB:KFmxqP_U3U2WIMu or ENSB:Bc7PjYHGElYnyy0 | -
1D-myo-Inositol 3-phosphate phosphohydrolase | H2O + Inositol 3-phosphate -> Phosphate + L-Inositol | cytosol | 3.1.3.25 | ENSB:M363S_cKSJZDvzr | -

Genes: ENSB:iGZHtQ7HDrrb2je, ENSB:LXQn7y9NWoIaZ8m, ENSB:ecj2JO9M4sn6bnp, ENSB:M363S_cKSJZDvzr, ENSB:KFmxqP_U3U2WIMu, ENSB:Bc7PjYHGElYnyy0

Subsystem: Streptomycin biosynthesis